One subsystem of EhellemSwiss (maureencarey/paradigm), a genome-scale metabolic model of an organism or community that the file does not name: 3 reactions and 2 genes.
The model file names no subsystems; reactions are grouped by the subsystem or pathway that their identifiers have in BiGG, VMH, KEGG or MetaCyc, so a group may be only a fragment of its pathway.

reaction | equation | compartment | EC | gene rule | PMID
UDP N acetylglucosamine diphosphorylase | N-Acetyl-D-glucosamine 1-phosphate + H+ + UTP → Diphosphate + UDP-N-acetyl-D-galactosamine | cytosol | 2.7.7.23 | KMI_111620-t26_1-p1 | -
Chitin synthase | UDP-N-acetyl-D-galactosamine → Chitin monomer + H+ + UDP | cytosol | - | KMI_011230-t26_1-p1 | -
Glutamine synthetase | ATP + L-Glutamate + Ammonium → ADP + L-Glutamine + H+ + Phosphate | cytosol | 6.3.1.2 | - | -

Subsystem: Glutamate metabolism